One subsystem of Lactobacillus reuteri strain 105c (Tjmoutinho/Lactobacillus), a genome-scale metabolic model of Limosilactobacillus reuteri: 11 reactions and 9 genes.
The model file names no subsystems; reactions are grouped by the subsystem or pathway that their identifiers have in BiGG, VMH, KEGG or MetaCyc, so a group may be only a fragment of its pathway.

1. ATP:NAD+ 2'-phosphotransferase, EC 2.7.1.23
   ATP + NAD <=> NADP + ADP + H+  (cytosol)
   Genes: 1598_._342_._peg_._1065

2. Nicotinate D-ribonucleotide phosphohydrolase, EC 3.1.3.5
   H2O + Nicotinate ribonucleotide => Phosphate + Nicotinate D-ribonucleoside  (cytosol)
   Genes: 1598_._342_._peg_._496

3. Nicotinate D-ribonucleoside:orthophosphate ribosyltransferase, EC 2.4.2.1
   Phosphate + Nicotinate D-ribonucleoside <=> H+ + Niacin + Ribose 1-phosphate  (cytosol)
   Genes: 1598_._342_._peg_._647

4. Nicotinate D-ribonucleotide:diphosphate phosphoribosyltransferase, EC 2.4.2.11
   PPi + Nicotinate ribonucleotide <=> PRPP + Niacin  (cytosol)
   Genes: 1598_._342_._peg_._102

5. Nicotinate-nucleotide:pyrophosphate phosphoribosyltransferase (carboxylating), EC 2.4.2.19
   H+ + PRPP + Quinolinate => CO2 + PPi + Nicotinate ribonucleotide  (cytosol)
   Genes: 1598_._342_._peg_._1459

6. ATP:nicotinamide-nucleotide adenylyltransferase, EC 2.7.7.1, 2.7.7.18
   ATP + Nicotinate ribonucleotide <=> PPi + Deamido-NAD  (cytosol)
   Genes: 1598_._342_._peg_._2205 or 1598_._342_._peg_._2205

7. deamido-NAD+:ammonia ligase (AMP-forming), EC 6.3.1.5, 6.3.5.1
   ATP + NH3 + Deamido-NAD => NAD + PPi + AMP + 2 H+  (cytosol)
   Genes: 1598_._342_._peg_._101

8. N-Ribosylnicotinamide:orthophosphate ribosyltransferase, EC 2.4.2.1
   Phosphate + N-Ribosylnicotinamide <=> H+ + Nicotinamide + Ribose 1-phosphate  (cytosol)
   Genes: 1598_._342_._peg_._647 or 1598_._342_._peg_._1254

9. Nicotinamide ribonucleotide phosphohydrolase, EC 3.1.3.5
   H2O + Nicotinamide ribonucleotide => Phosphate + N-Ribosylnicotinamide  (cytosol)
   Genes: 1598_._342_._peg_._496

10. ATP:N-ribosylnicotinamide 5'-phosphotransferase, EC 2.7.1.22
   ATP + N-Ribosylnicotinamide <=> ADP + H+ + Nicotinamide ribonucleotide  (cytosol)
   Genes: 1598_._342_._peg_._464

11. ATP:nicotinamide-nucleotide adenylyltransferase, EC 2.7.7.1, 2.7.7.18
   ATP + Nicotinamide ribonucleotide <=> NAD + PPi  (cytosol)
   Genes: 1598_._342_._peg_._2205

Subsystem: Nicotinate and nicotinamide metabolism